One subsystem of Path2Models BMID000000142341, a genome-scale metabolic model of Escherichia coli OR:K5:H- (strain ABU 83972): 5 reactions and 19 genes.
The model assigns no subsystems; reactions are grouped by the KEGG pathway of their KEGG reaction, so a group may be only a fragment of its pathway. Arrows are two-way because the pipeline did not curate directions.

1. R03898, EC 4.2.1.35
   H2O + citraconate(2-) ⇌ D-erythro-3-methylmalate(2-)  (intracellular)
   Genes: ECABU_c00780 or ECABU_c00790

2. (2R,3S)-3-methylmalate:NAD+ oxidoreductase, EC 1.1.1.85, 1.1.1.n5
   NADH(2-) + CO(2) + 2-oxobutanoate ⇌ D-erythro-3-methylmalate(2-) + NAD(+)  (intracellular)
   Genes: ECABU_c00800

3. (R)-2-Methylmalate hydro-lyase, EC 4.2.1.35
   H2O + citraconate(2-) ⇌ D-citramalate(2-)  (intracellular)
   Genes: ECABU_c00780 or ECABU_c00790

4. pyruvate:pyruvate acetaldehydetransferase (decarboxylating), EC 2.2.1.6, 4.1.3.18
   H(+) + 2 pyruvate ⇌ CO(2) + 2-acetyllactate  (intracellular)
   Genes: ECABU_c00830 or ECABU_c00840 or ECABU_c41570 or ECABU_c41580 or ECABU_c42500 or ECABU_c42510 or MetaCyc_GI9N_78_MONOMER or MetaCyc_GI9N_79_MONOMER or MetaCyc_GI9N_4046_MONOMER or MetaCyc_GI9N_4047_MONOMER or MetaCyc_GI9N_4135_MONOMER or MetaCyc_GI9N_4136_MONOMER

5. Itaconate:CoA ligase (ADP-forming), EC 6.2.1.5
   CoA + itaconate(2-) + ATP ⇌ itaconyl-CoA(5-) + ADP + phosphate  (intracellular)
   Genes: ECABU_c07730 or ECABU_c07740 or ECABU_c45890 or ECABU_c45900

Subsystem: C5-Branched dibasic acid metabolism